1947196.0 (lanl/friendlyNets): Amino sugar and nucleotide sugar metabolism
Organism: Prevotella sp. UBA6836
12 reactions and 10 genes.
The model file names no subsystems; reactions are grouped by the subsystem or pathway that their identifiers have in BiGG, VMH, KEGG or MetaCyc, so a group may be only a fragment of its pathway.

- NADP + UDP-MurNAc <=> UDP-N-acetylglucosamine enolpyruvate + NADPH + H+ in the cytosol. UDP-N-acetylmuramate:NADP+ oxidoreductase (EC 1.1.1.158, 1.3.1.98), encoded by MCX4293776.1 or MCX4293352.1.
- D-Glucosamine1-phosphate <=> D-Glucosamine phosphate in the cytosol. D-Glucosamine 1-phosphate 1,6-phosphomutase (EC 5.4.2.10), encoded by MCX4292538.1.
- D-Glucosamine phosphate + H2O => NH3 + D-fructose-6-phosphate in the cytosol. D-glucosamine-6-phosphate aminohydrolase (ketol isomerizing) (EC 3.5.99.6), encoded by MCX4292908.1.
- Acetate + D-Glucosamine phosphate => H2O + N-Acetyl-D-glucosamine 6-phosphate in the cytosol. N-Acetyl-D-glucosamine-6-phosphate amidohydrolase (EC 3.5.1.25), no gene assigned.
- N-Acetyl-D-glucosamine 6-phosphate => N-Acetyl-D-glucosamine1-phosphate in the cytosol. N-Acetyl-D-glucosamine 1-phosphate 1,6-phosphomutase (EC 5.4.2.3), no gene assigned.
- UTP + N-Acetyl-D-glucosamine1-phosphate => PPi + UDP-N-acetylglucosamine in the cytosol. UTP:N-acetyl-alpha-D-glucosamine-1-phosphate uridylyltransferase (EC 2.7.7.23), no gene assigned.
- H2O + UDP-N-acetylglucosamine => N-Acetyl-D-mannosamine + UDP in the cytosol. UDP-N-acetyl-D-glucosamine 2-epimerase (EC 3.2.1.183, 5.1.3.14), encoded by MCX4292732.1.
- H2O + Phosphoenolpyruvate + N-Acetyl-D-mannosamine => Neu5Ac + Phosphate in the cytosol. phosphoenolpyruvate:N-acetyl-D-mannosamine C-(1-carboxyvinyl)transferase (phosphate-hydrolysing, 2-carboxy-2-oxoethyl-forming) (EC 2.5.1.56, 4.1.3.19), encoded by MCX4294177.1.
- UDP-N-acetylglucosamine <=> UDP-N-acetyl-D-mannosamine in the cytosol. UDP-N-acetyl-D-glucosamine 2-epimerase (EC 5.1.3.14), encoded by MCX4292732.1.
- UDP-N-acetylglucosamine + Phosphoenolpyruvate => Phosphate + UDP-N-acetylglucosamine enolpyruvate in the cytosol. Phosphoenolpyruvate:UDP-N-acetyl-D-glucosamine 1-carboxyvinyl-transferase (EC 2.5.1.7), encoded by MCX4293777.1 or MCX4293716.1.
- H2O + 2 NAD + UDP-N-acetylglucosamine <=> UDP-N-acetyl-D-glucosaminouronate + 2 NADH + 3 H+ in the cytosol. UDP-N-acetyl-D-glucosamine:NAD+ 6-oxidoreductase (EC 1.1.1.136), encoded by MCX4293850.1 or MCX4295181.1.
- Acetyl-CoA + D-Glucosamine1-phosphate => CoA + H+ + N-Acetyl-D-glucosamine1-phosphate in the cytosol. Acetyl-CoA:D-glucosamine-1-phosphate N-acetyltransferase (EC 2.3.1.157), no gene assigned.

Genes: MCX4292732.1, MCX4294177.1, MCX4292908.1, MCX4293776.1, MCX4293352.1, MCX4293777.1, MCX4293716.1, MCX4293850.1, MCX4295181.1, MCX4292538.1